A KEGG organism pathway
Organism: Vibrio gigantis (Prokaryotes > Bacteria > other Gammaproteobacteria > Vibrio)
The steps and any description are KEGG's general ones. This genome's genes are matched to them by orthology.
Only part of this genome's gene assignments is listed here. (part 4 of 8)

Reaction sequence 44:
(1) 3-Methyl-2-oxobutanoic acid + Acetyl-CoA <=> alpha-Isopropylmalate. alpha-Isopropylmalate + CoA <=> Acetyl-CoA + 3-Methyl-2-oxobutanoic acid + H2O (R01213, EC 2.3.3.13). Catalysed by 2-isopropylmalate synthase: leuA (MID13_01985).
(2) alpha-Isopropylmalate => (2R,3S)-3-Isopropylmalate. alpha-Isopropylmalate <=> 2-Isopropylmaleate + H2O (R03968, EC 4.2.1.33). Catalysed by 3-isopropylmalate/(R)-2-methylmalate dehydratase large subunit: leuC (MID13_01975); 3-isopropylmalate/(R)-2-methylmalate dehydratase small subunit: leuD (MID13_01970). Then: (2R,3S)-3-Isopropylmalate <=> 2-Isopropylmaleate + H2O (R04001, EC 4.2.1.33). Catalysed by 3-isopropylmalate/(R)-2-methylmalate dehydratase large subunit: leuC; 3-isopropylmalate/(R)-2-methylmalate dehydratase small subunit: leuD.
(3) (2R,3S)-3-Isopropylmalate <=> 4-Methyl-2-oxopentanoate. (2R,3S)-3-Isopropylmalate + NAD+ <=> (2S)-2-Isopropyl-3-oxosuccinate + NADH + H+ (R04426, EC 1.1.1.85). Catalysed by 3-isopropylmalate dehydrogenase: leuB (MID13_01980). Then: 4-Methyl-2-oxopentanoate + CO2 <=> (2S)-2-Isopropyl-3-oxosuccinate (R01652). Non-enzymatic.

Reaction sequence 45 (genes listed for only part of it):
(1) Acetyl-CoA <=> Malonyl-CoA. ATP + Acetyl-CoA + HCO3- <=> ADP + Orthophosphate + Malonyl-CoA (R00742, EC 6.4.1.2). Catalysed by acetyl-CoA carboxylase, biotin carboxylase subunit: accC (MID13_14590); acetyl-CoA carboxylase carboxyl transferase subunit alpha: accA (MID13_11735); acetyl-CoA carboxylase carboxyl transferase subunit beta: accD (MID13_11045); acetyl-CoA carboxylase biotin carboxyl carrier protein: accB (MID13_14585).
(2) Malonyl-CoA <=> Malonyl-[acyl-carrier protein]. Malonyl-CoA + Acyl-carrier protein <=> CoA + Malonyl-[acyl-carrier protein] (R01626, EC 2.3.1.39). Catalysed by [acyl-carrier-protein] S-malonyltransferase: fabD (MID13_10485).
(3) From the substrate of step 1: Acetyl-CoA <=> Acetyl-[acyl-carrier protein]. Reaction R01624.
(4) Acetyl-[acyl-carrier protein] + Malonyl-[acyl-carrier protein] <=> Acetoacetyl-[acp]. Reaction R04355 (MID13_03800, fabB, MID13_03785, fabF), as in step 1 of reaction sequence 1.
* Alternative to steps 3-4: Acetyl-CoA + Malonyl-[acyl-carrier protein] <=> Acetoacetyl-[acp]. Acetyl-CoA + Malonyl-[acyl-carrier protein] <=> Acetoacetyl-[acp] + CoA + CO2 (R10707, EC 2.3.1.180). Catalysed by 3-oxoacyl-[acyl-carrier-protein] synthase III: MID13_10490, MID13_19675.

Reaction sequence 46 (genes listed for only part of it):
(1) D-Glucose 1-phosphate <=> UDP-glucose. UTP + D-Glucose 1-phosphate <=> Diphosphate + UDP-glucose (R00289, EC 2.7.7.9). Catalysed by UTP--glucose-1-phosphate uridylyltransferase: galU (MID13_01115), galU (MID13_01695); UTP---glucose-1-phosphate uridylyltransferase: MID13_18940.
(2) UDP-glucose <=> Amylose. Reaction R00292.
(3) From the substrate of step 1: D-Glucose 1-phosphate <=> ADP-glucose. ATP + D-Glucose 1-phosphate <=> Diphosphate + ADP-glucose (R00948, EC 2.7.7.27). Catalysed by glucose-1-phosphate adenylyltransferase: glgC (MID13_10190), glgC (MID13_22100).
(4) ADP-glucose <=> Amylose. ADP-glucose + Amylose <=> ADP + Amylose (R02421, EC 2.4.1.21). Catalysed by starch synthase: glgA (MID13_10185).
(5) Amylose <=> Starch (R02110, EC 2.4.1.18). Catalysed by 1,4-alpha-glucan branching enzyme: glgB (MID13_16780).

Reaction sequence 47:
(1) Octanoyl-[acp] <=> [Lipoyl-carrier protein E2]-N6-octanoyl-L-lysine. Octanoyl-[acp] + Lipoyl-carrier protein E2 <=> [Lipoyl-carrier protein E2]-N6-octanoyl-L-lysine + Acyl-carrier protein (R12427, EC 2.3.1.181). Catalysed by lipoyl(octanoyl) transferase: lipB (MID13_03475).
(2) [Lipoyl-carrier protein E2]-N6-octanoyl-L-lysine <=> Enzyme N6-(dihydrolipoyl)lysine. [Lipoyl-carrier protein E2]-N6-octanoyl-L-lysine + [Fe-S] cluster scaffold protein carrying a [4Fe-4S]2+ cluster + 2 S-Adenosyl-L-methionine + 2 Reduced [2Fe-2S] ferredoxin + 8 H+ <=> Enzyme N6-(dihydrolipoyl)lysine + [Fe-S] cluster scaffold protein + 2 Hydrogen sulfide + 4 Fe2+ + 2 L-Methionine + 2 5'-Deoxyadenosine + 2 Oxidized [2Fe-2S] ferredoxin (R12423, EC 2.8.1.8). Catalysed by lipoyl synthase: lipA (MID13_03470).
(3) From the substrate of step 1: Octanoyl-[acp] <=> [Glycine cleavage system H]-N6-octanoyl-L-lysine. Octanoyl-[acp] + Glycine cleavage system H <=> [Glycine cleavage system H]-N6-octanoyl-L-lysine + Acyl-carrier protein (R12428, EC 2.3.1.181). Catalysed by lipoyl(octanoyl) transferase: lipB.
(4) [Glycine cleavage system H]-N6-octanoyl-L-lysine <=> Dihydrolipoylprotein. [Glycine cleavage system H]-N6-octanoyl-L-lysine + [Fe-S] cluster scaffold protein carrying a [4Fe-4S]2+ cluster + 2 S-Adenosyl-L-methionine + 2 Reduced [2Fe-2S] ferredoxin + 8 H+ <=> Dihydrolipoylprotein + [Fe-S] cluster scaffold protein + 2 Hydrogen sulfide + 4 Fe2+ + 2 L-Methionine + 2 5'-Deoxyadenosine + 2 Oxidized [2Fe-2S] ferredoxin (R12424, EC 2.8.1.8). Catalysed by lipoyl synthase: lipA.

Reaction sequence 48:
(1) GMP <=> Guanosine. GMP + H2O <=> Guanosine + Orthophosphate (R01227, EC 3.1.3.5). Catalysed by 5'-nucleotidase: MID13_03265, MID13_19300; 5'/3'-nucleotidase: surE; 5'-nucleotidase / UDP-sugar diphosphatase: ushA.
(2) Guanosine <=> Guanine. Guanosine + Orthophosphate <=> Guanine + alpha-D-Ribose 1-phosphate (R02147, EC 2.4.2.1). Catalysed by purine-nucleoside phosphorylase: deoD; purine-nucleoside/S-methyl-5'-thioadenosine phosphorylase / adenosine deaminase: pgeF; purine/pyrimidine-nucleoside phosphorylase: MID13_23160.
(3) Guanine <=> Xanthine. Guanine + H2O <=> Xanthine + Ammonia (R01676, EC 3.5.4.3). Catalysed by guanine deaminase: guaD (MID13_22745).
(4) Xanthine <=> Urate. Reaction R02103 (xdhA, xdhB), as in step 7 of reaction sequence 27.

Reaction sequence 49:
(1) 5-(2-Hydroxyethyl)-4-methylthiazole <=> 4-Methyl-5-(2-phosphooxyethyl)thiazole. ATP + 5-(2-Hydroxyethyl)-4-methylthiazole <=> ADP + 4-Methyl-5-(2-phosphooxyethyl)thiazole (R04448, EC 2.7.1.50). Catalysed by hydroxyethylthiazole kinase: thiM (MID13_17840).
(2) New starting compound: 4-Amino-5-hydroxymethyl-2-methylpyrimidine <=> 4-Amino-2-methyl-5-(phosphooxymethyl)pyrimidine. ATP + 4-Amino-5-hydroxymethyl-2-methylpyrimidine <=> ADP + 4-Amino-2-methyl-5-(phosphooxymethyl)pyrimidine (R03471, EC 2.7.1.49). Catalysed by hydroxymethylpyrimidine/phosphomethylpyrimidine kinase: thiD.
(3) 4-Amino-2-methyl-5-(phosphooxymethyl)pyrimidine <=> 4-Amino-5-hydroxymethyl-2-methylpyrimidine diphosphate. Reaction R04509 (thiD), as in step 7 of reaction sequence 17.
(4) 4-Amino-5-hydroxymethyl-2-methylpyrimidine diphosphate + 4-Methyl-5-(2-phosphooxyethyl)thiazole <=> Thiamin monophosphate. 4-Amino-5-hydroxymethyl-2-methylpyrimidine diphosphate + 4-Methyl-5-(2-phosphooxyethyl)thiazole <=> Diphosphate + Thiamin monophosphate (R03223, EC 2.5.1.3). Catalysed by thiamine-phosphate pyrophosphorylase: MID13_15300, thiE.

Reaction sequence 50:
(1) GDP-mannose <=> GDP-4-dehydro-6-deoxy-D-mannose. GDP-mannose <=> GDP-4-dehydro-6-deoxy-D-mannose + H2O (R00888, EC 4.2.1.47). Catalysed by GDPmannose 4,6-dehydratase: gmd (MID13_00935).
(2) GDP-4-dehydro-6-deoxy-D-mannose <=> GDP-4-dehydro-3,6-dideoxy-alpha-D-mannose. GDP-4-dehydro-6-deoxy-D-mannose + L-Glutamate <=> GDP-4-dehydro-3,6-dideoxy-alpha-D-mannose + 2-Oxoglutarate + Ammonia (R11409, EC 4.2.1.168). Catalysed by GDP-4-dehydro-6-deoxy-alpha-D-mannose 3-dehydratase: MID13_00925.
(3) GDP-4-dehydro-3,6-dideoxy-alpha-D-mannose <=> GDP-beta-L-colitose. GDP-beta-L-colitose + NAD+ <=> GDP-4-dehydro-3,6-dideoxy-alpha-D-mannose + NADH + H+ (R10420, EC 1.1.1.356). Catalysed by GDP-L-colitose synthase: MID13_00930. Alternatively: GDP-beta-L-colitose + NADP+ <=> GDP-4-dehydro-3,6-dideoxy-alpha-D-mannose + NADPH + H+ (R10421, EC 1.1.1.356). Catalysed by GDP-L-colitose synthase: MID13_00930.

Reaction sequence 51:
(1) 3-Phospho-D-glycerate <=> 3-Phosphonooxypyruvate. 3-Phospho-D-glycerate + NAD+ <=> 3-Phosphonooxypyruvate + NADH + H+ (R01513, EC 1.1.1.95). Catalysed by D-3-phosphoglycerate dehydrogenase / 2-oxoglutarate reductase: MID13_07435, serA (MID13_13210).
(2) 3-Phosphonooxypyruvate <=> O-Phospho-L-serine. O-Phospho-L-serine + 2-Oxoglutarate <=> 3-Phosphonooxypyruvate + L-Glutamate (R04173, EC 2.6.1.52). Catalysed by phosphoserine aminotransferase: serC.
(3) O-Phospho-L-serine <=> L-Serine. O-Phospho-L-serine + H2O <=> L-Serine + Orthophosphate (R00582, EC 3.1.3.3). Catalysed by phosphoserine phosphatase: serB (MID13_12395).

Reaction sequence 52:
(1) Chorismate <=> Prephenate (R01715, EC 5.4.99.5). Catalysed by chorismate mutase / prephenate dehydratase: pheA (MID13_02770); chorismate mutase / prephenate dehydrogenase: tyrA (MID13_02730).
(2) Prephenate <=> Phenylpyruvate. Prephenate <=> Phenylpyruvate + H2O + CO2 (R01373, EC 4.2.1.51, 4.2.1.91). Catalysed by cyclohexadienyl dehydratase: MID13_09120; chorismate mutase / prephenate dehydratase: pheA.
(3) Phenylpyruvate <=> L-Phenylalanine. L-Phenylalanine + 2-Oxoglutarate <=> Phenylpyruvate + L-Glutamate (R00694, EC 2.6.1.1, 2.6.1.57, 2.6.1.9). Catalysed by aspartate aminotransferase: MID13_19625; histidinol-phosphate aminotransferase: hisC; aromatic-amino-acid transaminase: MID13_06150.

Reaction sequence 53:
(1) L-Glutamate <=> L-Glutamyl 5-phosphate. ATP + L-Glutamate <=> ADP + L-Glutamyl 5-phosphate (R00239, EC 2.7.2.11). Catalysed by glutamate 5-kinase: proB (MID13_12130).
(2) L-Glutamyl 5-phosphate <=> L-Glutamate 5-semialdehyde. L-Glutamate 5-semialdehyde + Orthophosphate + NADP+ <=> L-Glutamyl 5-phosphate + NADPH + H+ (R03313, EC 1.2.1.41). Catalysed by glutamate-5-semialdehyde dehydrogenase: MID13_12125.
(3) L-Glutamate 5-semialdehyde <=> (S)-1-Pyrroline-5-carboxylate. L-Glutamate 5-semialdehyde <=> (S)-1-Pyrroline-5-carboxylate + H2O (R03314). Non-enzymatic.
(4) (S)-1-Pyrroline-5-carboxylate <=> L-Proline. L-Proline + NADP+ <=> (S)-1-Pyrroline-5-carboxylate + NADPH + H+ (R01251, EC 1.5.1.2). Catalysed by pyrroline-5-carboxylate reductase: proC (MID13_13325).

Reaction sequence 54:
(1) Choline <=> Betaine aldehyde. Choline + Acceptor <=> Betaine aldehyde + Reduced acceptor (R01025, EC 1.1.99.1). Catalysed by choline dehydrogenase: betA (MID13_15955).
(2) Betaine aldehyde <=> Betaine. Betaine aldehyde + NAD+ + H2O <=> Betaine + NADH + 2 H+ (R02565, EC 1.2.1.8). Catalysed by betaine-aldehyde dehydrogenase: betB (MID13_15950). Alternatively: Betaine aldehyde + NADP+ + H2O <=> Betaine + NADPH + 2 H+ (R02566, EC 1.2.1.8). Catalysed by betaine-aldehyde dehydrogenase: betB.

Reaction sequence 55:
(1) Phosphatidate <=> CDP-diacylglycerol. CTP + Phosphatidate <=> Diphosphate + CDP-diacylglycerol (R01799, EC 2.7.7.41). Catalysed by phosphatidate cytidylyltransferase: MID13_11790.
(2) CDP-diacylglycerol <=> Phosphatidylserine. CDP-diacylglycerol + L-Serine <=> CMP + Phosphatidylserine (R01800, EC 2.7.8.8). Catalysed by CDP-diacylglycerol---serine O-phosphatidyltransferase: pssA (MID13_14755).
(3) Phosphatidylserine <=> Phosphatidylethanolamine. Phosphatidylserine <=> Phosphatidylethanolamine + CO2 (R02055, EC 4.1.1.65). Catalysed by phosphatidylserine decarboxylase: asd (MID13_01225).

Reaction sequence 56:
(1) Carbamoyl phosphate + L-Ornithine <=> L-Citrulline. Carbamoyl phosphate + L-Ornithine <=> Orthophosphate + L-Citrulline (R01398, EC 2.1.3.3). Catalysed by ornithine carbamoyltransferase: MID13_13590, MID13_14500.
(2) L-Citrulline + L-Aspartate <=> N-(L-Arginino)succinate. ATP + L-Citrulline + L-Aspartate <=> AMP + Diphosphate + N-(L-Arginino)succinate (R01954, EC 6.3.4.5). Catalysed by argininosuccinate synthase: MID13_14305.
(3) N-(L-Arginino)succinate <=> L-Arginine + Fumarate. N-(L-Arginino)succinate <=> Fumarate + L-Arginine (R01086, EC 4.3.2.1). Catalysed by argininosuccinate lyase / amino-acid N-acetyltransferase: argH.

Reaction sequence 57:
(1) D-Fructose 6-phosphate <=> D-Mannose 6-phosphate. D-Mannose 6-phosphate <=> D-Fructose 6-phosphate (R00772, EC 5.3.1.8). Catalysed by mannose-6-phosphate isomerase: manA (MID13_22455), manA (MID13_23115).
(2) D-Mannose 6-phosphate <=> D-Mannose 1-phosphate (R01818, EC 5.4.2.8). Catalysed by phosphomannomutase: MID13_00910, MID13_21225, MID13_21305.
(3) D-Mannose 1-phosphate <=> GDP-mannose. GTP + D-Mannose 1-phosphate <=> Diphosphate + GDP-mannose (R00885, EC 2.7.7.13). Catalysed by mannose-1-phosphate guanylyltransferase: MID13_18940; mannose-1-phosphate guanylyltransferase: MID13_00915, MID13_21220.

Reaction sequence 58:
(1) L-Serine <=> O-Acetyl-L-serine. L-Serine + Acetyl-CoA <=> O-Acetyl-L-serine + CoA (R00586, EC 2.3.1.30). Catalysed by serine O-acetyltransferase: MID13_00900, cysE (MID13_00990).
(2) O-Acetyl-L-serine + Hydrogen sulfide <=> L-Cysteine. O-Acetyl-L-serine + Hydrogen sulfide <=> L-Cysteine + Acetate (R00897, EC 2.5.1.47). Catalysed by cysteine synthase: MID13_04565, cysK (MID13_11515), MID13_17620.

Reaction sequence 59:
(1) L-Glutamate <=> gamma-L-Glutamyl-L-cysteine. ATP + L-Glutamate + L-Cysteine <=> ADP + Orthophosphate + gamma-L-Glutamyl-L-cysteine (R00894, EC 6.3.2.2). Catalysed by glutamate---cysteine ligase: gshA (MID13_12910), gshA (MID13_16105).
(2) gamma-L-Glutamyl-L-cysteine <=> Glutathione. ATP + gamma-L-Glutamyl-L-cysteine + Glycine <=> ADP + Orthophosphate + Glutathione (R00497, EC 6.3.2.3). Catalysed by glutathione synthase: gshB (MID13_13290), MID13_16120.

Reaction sequence 60:
(1) Acetyl-CoA <=> Acetyl phosphate. Acetyl-CoA + Orthophosphate <=> CoA + Acetyl phosphate (R00230, EC 2.3.1.8). Catalysed by phosphate acetyltransferase: pta (MID13_17125); phosphate acetyltransferase: pta (MID13_10620).
(2) Acetyl phosphate <=> Acetate. ATP + Acetate <=> ADP + Acetyl phosphate (R00315, EC 2.7.2.1). Catalysed by acetate kinase: MID13_10615, MID13_17610.

Reaction sequence 61:
(1) Starch <=> D-Glucose 1-phosphate. Starch + Orthophosphate <=> Amylose + D-Glucose 1-phosphate (R02111, EC 2.4.1.1). Catalysed by glycogen phosphorylase: MID13_16770; 4-alpha-glucanotransferase: malQ (MID13_16775); pullulanase: pulA (MID13_16670).
(2) D-Glucose 1-phosphate <=> D-Glucose 6-phosphate (R08639, EC 5.4.2.2). Catalysed by phosphoglucomutase: pgm (MID13_11310).

Reaction sequence 62:
(1) L-Proline <=> (S)-1-Pyrroline-5-carboxylate. L-Proline + Quinone <=> (S)-1-Pyrroline-5-carboxylate + Hydroquinone (R01253, EC 1.5.5.2). Catalysed by RHH-type transcriptional regulator, proline utilization regulon repressor / proline dehydrogenase / delta 1-pyrroline-5-carboxylate dehydrogenase: putA (MID13_15710).
(2) (S)-1-Pyrroline-5-carboxylate <=> L-Glutamate 5-semialdehyde. L-Glutamate 5-semialdehyde <=> (S)-1-Pyrroline-5-carboxylate + H2O (R03314). Non-enzymatic.
(3) L-Glutamate 5-semialdehyde <=> L-Glutamate. L-Glutamate 5-semialdehyde + NADP+ + H2O <=> L-Glutamate + NADPH + H+ (R13148, EC 1.2.1.88). Catalysed by RHH-type transcriptional regulator, proline utilization regulon repressor / proline dehydrogenase / delta 1-pyrroline-5-carboxylate dehydrogenase: putA.

Reaction sequence 63 (genes listed for only part of it):
(1) CO2 + D-Ribulose 1,5-bisphosphate <=> 3-Phospho-D-glycerate. Reaction R00024.
(2) 3-Phospho-D-glycerate <=> 3-Phospho-D-glyceroyl phosphate. Reaction R01512 (MID13_13245), as in step 4 of reaction sequence 19.
(3) 3-Phospho-D-glyceroyl phosphate <=> D-Glyceraldehyde 3-phosphate. Reaction R01061 (MID13_21390), as in step 5 of reaction sequence 19.
(4) D-Glyceraldehyde 3-phosphate <=> Glycerone phosphate. Reaction R01015 (tpiA), as in step 6 of reaction sequence 19.
(5) D-Glyceraldehyde 3-phosphate + Glycerone phosphate <=> D-Fructose 1,6-bisphosphate. Reaction R01068 (fbaA, MID13_22230), as in step 7 of reaction sequence 19.
(6) D-Fructose 1,6-bisphosphate <=> D-Fructose 6-phosphate. Reaction R00762 (glpX, fbp), as in step 8 of reaction sequence 19.
(7) D-Fructose 6-phosphate + D-Glyceraldehyde 3-phosphate <=> D-Erythrose 4-phosphate + D-Xylulose 5-phosphate. Reaction R01067 (tkt), as in step 8 of reaction sequence 5.
(8) D-Erythrose 4-phosphate + Glycerone phosphate <=> Sedoheptulose 1,7-bisphosphate. Sedoheptulose 1,7-bisphosphate <=> Glycerone phosphate + D-Erythrose 4-phosphate (R01829, EC 4.1.2.13). Catalysed by fructose-bisphosphate aldolase, class II: fbaA, MID13_22230.
(9) From the product of step 7: D-Erythrose 4-phosphate + D-Fructose 6-phosphate <=> Sedoheptulose 7-phosphate + D-Glyceraldehyde 3-phosphate. Reaction R08575 (tal), as in step 7 of reaction sequence 5.
(10) From the product of step 8: Sedoheptulose 1,7-bisphosphate <=> Sedoheptulose 7-phosphate. Reaction R01845.
(11) Sedoheptulose 7-phosphate + D-Glyceraldehyde 3-phosphate <=> D-Ribose 5-phosphate + D-Xylulose 5-phosphate. Reaction R01641 (tkt), as in step 6 of reaction sequence 5.
(12) D-Ribose 5-phosphate <=> D-Ribulose 5-phosphate. Reaction R01056 (rpiA), as in step 5 of reaction sequence 5.
(13) From the product of step 11: D-Xylulose 5-phosphate <=> D-Ribulose 5-phosphate. Reaction R01529 (rpe), as in step 4 of reaction sequence 5.
(14) D-Ribulose 5-phosphate <=> D-Ribulose 1,5-bisphosphate. ATP + D-Ribulose 5-phosphate <=> ADP + D-Ribulose 1,5-bisphosphate (R01523, EC 2.7.1.19). Catalysed by phosphoribulokinase: MID13_14155.

Reaction sequence 64 (genes listed for only part of it):
(1) alpha-D-Glucose <=> alpha-D-Glucose 6-phosphate. Reaction R01786 or R02189 or R09085.
(2) alpha-D-Glucose 6-phosphate <=> D-Fructose 6-phosphate. Reaction R13199 (pgi), as in step 9 of reaction sequence 5.
(3) D-Fructose 6-phosphate <=> D-Fructose 1,6-bisphosphate. ATP + D-Fructose 6-phosphate <=> ADP + D-Fructose 1,6-bisphosphate (R00756, EC 2.7.1.11). Catalysed by 6-phosphofructokinase 1: pfkA (MID13_14435).
(4) D-Fructose 1,6-bisphosphate <=> Glycerone phosphate + D-Glyceraldehyde 3-phosphate. Reaction R01068 (fbaA, MID13_22230), as in step 7 of reaction sequence 19.
(5) Glycerone phosphate <=> D-Glyceraldehyde 3-phosphate. Reaction R01015 (tpiA), as in step 6 of reaction sequence 19.
(6) D-Glyceraldehyde 3-phosphate <=> 3-Phospho-D-glyceroyl phosphate. Reaction R01061 (MID13_21390), as in step 5 of reaction sequence 19.
(7) 3-Phospho-D-glyceroyl phosphate <=> 3-Phospho-D-glycerate. Reaction R01512 (MID13_13245), as in step 4 of reaction sequence 19.
(8) 3-Phospho-D-glycerate <=> 2-Phospho-D-glycerate. Reaction R01518 (gpmM), as in step 3 of reaction sequence 19.
(9) 2-Phospho-D-glycerate <=> Phosphoenolpyruvate. Reaction R00658 (eno), as in step 2 of reaction sequence 19.
(10) Phosphoenolpyruvate <=> Pyruvate. ATP + Pyruvate <=> ADP + Phosphoenolpyruvate (R00200, EC 2.7.1.40). Catalysed by pyruvate kinase: pykF (MID13_02045), pyk (MID13_10415).

Reaction sequence 65 (genes listed for only part of it):
(1) Acetyl-CoA <=> Pyruvate. Reaction R01196 or R10866.
(2) Pyruvate <=> Phosphoenolpyruvate. ATP + Pyruvate + H2O <=> AMP + Phosphoenolpyruvate + Orthophosphate (R00199, EC 2.7.9.2). Catalysed by pyruvate, water dikinase: ppsA (MID13_21810).
(3) Phosphoenolpyruvate <=> Oxaloacetate. Orthophosphate + Oxaloacetate <=> H2O + Phosphoenolpyruvate + CO2 (R00345, EC 4.1.1.31). Catalysed by phosphoenolpyruvate carboxylase: ppc (MID13_14325).
(4) Oxaloacetate <=> (S)-Malate. Reaction R00342 (mdh), as in step 10 of reaction sequence 6.
(5) (S)-Malate <=> Fumarate. Reaction R01082 (MID13_06240, MID13_14550), as in step 9 of reaction sequence 6.
(6) Fumarate <=> Succinate. Reaction R02164 (sdhA, MID13_11275, sdhC, sdhD, frdA, MID13_01195, frdC, frdD), as in step 8 of reaction sequence 6.
(7) Succinate <=> Succinyl-CoA. Reaction R00405 (sucD, sucC), as in step 7 of reaction sequence 6.
(8) Succinyl-CoA <=> 2-Oxoglutarate. Reaction R01197.
(9) 2-Oxoglutarate <=> Isocitrate. Reaction R00267 (MID13_10245), as in step 3 of reaction sequence 6.
(10) Isocitrate <=> cis-Aconitate. Reaction R01900 (acnB), as in step 2 of reaction sequence 6.
(11) cis-Aconitate <=> Citrate. Reaction R01325 (acnB), as in step 2 of reaction sequence 6.
(12) Citrate <=> (3S)-Citryl-CoA. Reaction R01322.
(13) (3S)-Citryl-CoA <=> Oxaloacetate + Acetyl-CoA. Reaction R00354.

Reaction sequence 66 (genes listed for only part of it):
(1) D-Glyceraldehyde 3-phosphate + Pyruvate <=> 1-Deoxy-D-xylulose 5-phosphate. Pyruvate + D-Glyceraldehyde 3-phosphate <=> 1-Deoxy-D-xylulose 5-phosphate + CO2 (R05636, EC 2.2.1.7). Catalysed by 1-deoxy-D-xylulose-5-phosphate synthase: dxs (MID13_12075).
(2) 1-Deoxy-D-xylulose 5-phosphate <=> 2-C-Methyl-D-erythritol 4-phosphate. 2-C-Methyl-D-erythritol 4-phosphate + NADP+ <=> 1-Deoxy-D-xylulose 5-phosphate + NADPH + H+ (R05688, EC 1.1.1.267). Catalysed by 1-deoxy-D-xylulose-5-phosphate reductoisomerase: ispC (MID13_11785).
(3) 2-C-Methyl-D-erythritol 4-phosphate <=> 4-(Cytidine 5'-diphospho)-2-C-methyl-D-erythritol. 2-C-Methyl-D-erythritol 4-phosphate + CTP <=> 4-(Cytidine 5'-diphospho)-2-C-methyl-D-erythritol + Diphosphate (R05633, EC 2.7.7.60). Catalysed by 2-C-methyl-D-erythritol 4-phosphate cytidylyltransferase: ispD (MID13_13055).
(4) 4-(Cytidine 5'-diphospho)-2-C-methyl-D-erythritol <=> 2-Phospho-4-(cytidine 5'-diphospho)-2-C-methyl-D-erythritol. 4-(Cytidine 5'-diphospho)-2-C-methyl-D-erythritol + ATP <=> 2-Phospho-4-(cytidine 5'-diphospho)-2-C-methyl-D-erythritol + ADP (R05634, EC 2.7.1.148). Catalysed by 4-diphosphocytidyl-2-C-methyl-D-erythritol kinase: ispE (MID13_03680).
(5) 2-Phospho-4-(cytidine 5'-diphospho)-2-C-methyl-D-erythritol <=> 2-C-Methyl-D-erythritol 2,4-cyclodiphosphate. 2-Phospho-4-(cytidine 5'-diphospho)-2-C-methyl-D-erythritol <=> 2-C-Methyl-D-erythritol 2,4-cyclodiphosphate + CMP (R05637, EC 4.6.1.12). Catalysed by 2-C-methyl-D-erythritol 2,4-cyclodiphosphate synthase: ispF (MID13_13050).
(6) 2-C-Methyl-D-erythritol 2,4-cyclodiphosphate <=> 1-Hydroxy-2-methyl-2-butenyl 4-diphosphate. 2-C-Methyl-D-erythritol 2,4-cyclodiphosphate + 2 Reduced ferredoxin <=> 1-Hydroxy-2-methyl-2-butenyl 4-diphosphate + H2O + 2 Oxidized ferredoxin (R08689, EC 1.17.7.1). Catalysed by (E)-4-hydroxy-3-methylbut-2-enyl-diphosphate synthase: ispG (MID13_03035). Alternatively: 1-Hydroxy-2-methyl-2-butenyl 4-diphosphate + H2O + Oxidized flavodoxin <=> 2-C-Methyl-D-erythritol 2,4-cyclodiphosphate + Reduced flavodoxin (R10859, EC 1.17.7.3). Catalysed by (E)-4-hydroxy-3-methylbut-2-enyl-diphosphate synthase: ispG.
(7) 1-Hydroxy-2-methyl-2-butenyl 4-diphosphate <=> Isopentenyl diphosphate. 1-Hydroxy-2-methyl-2-butenyl 4-diphosphate + 2 Reduced ferredoxin + 2 H+ <=> Isopentenyl diphosphate + 2 Oxidized ferredoxin + H2O (R05884, EC 1.17.7.4). Catalysed by 4-hydroxy-3-methylbut-2-en-1-yl diphosphate reductase: ispH (MID13_02685).
(8) Isopentenyl diphosphate <=> Dimethylallyl diphosphate. Reaction R01123.

Reaction sequence 67 (genes listed for only part of it):
(1) Malonyl-[acyl-carrier protein] <=> Malonyl-[acp] methyl ester. S-Adenosyl-L-methionine + Malonyl-[acyl-carrier protein] <=> S-Adenosyl-L-homocysteine + Malonyl-[acp] methyl ester (R09543, EC 2.1.1.197). Catalysed by malonyl-CoA O-methyltransferase: bioC (MID13_05335).
(2) Malonyl-[acp] methyl ester <=> 3-Ketoglutaryl-[acp] methyl ester. Malonyl-[acp] methyl ester + Malonyl-[acyl-carrier protein] <=> 3-Ketoglutaryl-[acp] methyl ester + CO2 + Acyl-carrier protein (R10115, EC 2.3.1.179, 2.3.1.41). Catalysed by 3-oxoacyl-[acyl-carrier-protein] synthase I: MID13_03800, fabB; 3-oxoacyl-[acyl-carrier-protein] synthase II: MID13_03785, fabF.
(3) 3-Ketoglutaryl-[acp] methyl ester <=> 3-Hydroxyglutaryl-[acp] methyl ester. 3-Ketoglutaryl-[acp] methyl ester + NADPH + H+ <=> 3-Hydroxyglutaryl-[acp] methyl ester + NADP+ (R10116, EC 1.1.1.100). Catalysed by 3-oxoacyl-[acyl-carrier protein] reductase: MID13_03790, fabG.
(4) 3-Hydroxyglutaryl-[acp] methyl ester <=> Enoylglutaryl-[acp] methyl ester. 3-Hydroxyglutaryl-[acp] methyl ester <=> Enoylglutaryl-[acp] methyl ester + H2O (R10117, EC 4.2.1.59). Catalysed by 3-hydroxyacyl-[acyl-carrier-protein] dehydratase: fabZ.
(5) Enoylglutaryl-[acp] methyl ester <=> Glutaryl-[acp] methyl ester. Reaction R10118.
(6) Glutaryl-[acp] methyl ester <=> 3-Ketopimeloyl-[acp] methyl ester. Glutaryl-[acp] methyl ester + Malonyl-[acyl-carrier protein] <=> 3-Ketopimeloyl-[acp] methyl ester + CO2 + Acyl-carrier protein (R10119, EC 2.3.1.179, 2.3.1.41). Catalysed by 3-oxoacyl-[acyl-carrier-protein] synthase I: MID13_03800, fabB; 3-oxoacyl-[acyl-carrier-protein] synthase II: MID13_03785, fabF.
(7) 3-Ketopimeloyl-[acp] methyl ester <=> 3-Hydroxypimeloyl-[acp] methyl ester. 3-Ketopimeloyl-[acp] methyl ester + NADPH + H+ <=> 3-Hydroxypimeloyl-[acp] methyl ester + NADP+ (R10120, EC 1.1.1.100). Catalysed by 3-oxoacyl-[acyl-carrier protein] reductase: MID13_03790, fabG.
(8) 3-Hydroxypimeloyl-[acp] methyl ester <=> Enoylpimeloyl-[acp] methyl ester. 3-Hydroxypimeloyl-[acp] methyl ester <=> Enoylpimeloyl-[acp] methyl ester + H2O (R10121, EC 4.2.1.59). Catalysed by 3-hydroxyacyl-[acyl-carrier-protein] dehydratase: fabZ.
(9) Enoylpimeloyl-[acp] methyl ester <=> Pimeloyl-[acyl-carrier protein] methyl ester. Reaction R10122.
(10) Pimeloyl-[acyl-carrier protein] methyl ester <=> Pimeloyl-[acyl-carrier protein]. Pimeloyl-[acyl-carrier protein] methyl ester + H2O <=> Pimeloyl-[acyl-carrier protein] + Methanol (R09725, EC 3.1.1.85). Catalysed by pimeloyl-[acyl-carrier protein] methyl ester esterase: bioH (MID13_00680).

Reaction sequence 68:
(1) Chorismate <=> 4-Hydroxybenzoate. Reaction R01302 (MID13_14905), as in step 1 of reaction sequence 16.
(2) 4-Hydroxybenzoate + all-trans-Polyprenyl diphosphate <=> 4-Hydroxy-3-polyprenylbenzoate. Reaction R05000 (ubiA), as in step 2 of reaction sequence 16.
(3) 4-Hydroxy-3-polyprenylbenzoate <=> 2-Polyprenylphenol. Reaction R04985 (ubiD, MID13_13735), as in step 3 of reaction sequence 16.
(4) 2-Polyprenylphenol <=> 2-Polyprenyl-6-hydroxyphenol. 2-Polyprenylphenol + Prephenate + Acceptor <=> 2-Polyprenyl-6-hydroxyphenol + Phenylpyruvate + CO2 + Reduced acceptor (R13439, EC 1.97.1.15). Catalysed by 2-(all-trans-polyprenyl)phenol 6-hydroxylase (prephenate) UbiU: MID13_12470; 2-(all-trans-polyprenyl)phenol 6-hydroxylase (prephenate) UbiV: MID13_12475.
(5) 2-Polyprenyl-6-hydroxyphenol <=> 2-Polyprenyl-6-methoxyphenol. Reaction R08769 (ubiG), as in step 5 of reaction sequence 16.
(6) 2-Polyprenyl-6-methoxyphenol <=> 2-Methoxy-6-all-trans-polyprenyl-1,4-benzoquinol. 2-Polyprenyl-6-methoxyphenol + Prephenate + Acceptor <=> 2-Methoxy-6-all-trans-polyprenyl-1,4-benzoquinol + Phenylpyruvate + CO2 + Reduced acceptor (R13440, EC 1.97.1.15). Catalysed by 2-(all-trans-polyprenyl)phenol 6-hydroxylase (prephenate) UbiU: MID13_12470; 2-(all-trans-polyprenyl)phenol 6-hydroxylase (prephenate) UbiV: MID13_12475.
(7) 2-Methoxy-6-all-trans-polyprenyl-1,4-benzoquinol <=> 5-Methoxy-2-methyl-3-(all-trans-polyprenyl)benzene-1,4-diol. Reaction R09737 (ubiE), as in step 7 of reaction sequence 16.
(8) 5-Methoxy-2-methyl-3-(all-trans-polyprenyl)benzene-1,4-diol <=> 3-Demethylubiquinol. 5-Methoxy-2-methyl-3-(all-trans-polyprenyl)benzene-1,4-diol + Prephenate + Acceptor <=> 3-Demethylubiquinol + Phenylpyruvate + CO2 + Reduced acceptor (R13441, EC 1.97.1.15). Catalysed by 2-(all-trans-polyprenyl)phenol 6-hydroxylase (prephenate) UbiU: MID13_12470; 2-(all-trans-polyprenyl)phenol 6-hydroxylase (prephenate) UbiV: MID13_12475.
(9) 3-Demethylubiquinol <=> Ubiquinol. Reaction R12657 (ubiG), as in step 9 of reaction sequence 16.

Reaction sequence 69 (genes listed for only part of it):
(1) Glycine <=> L-Serine. 5,10-Methylenetetrahydrofolate + Glycine + H2O <=> Tetrahydrofolate + L-Serine (R00945, EC 2.1.2.1). Catalysed by glycine hydroxymethyltransferase: MID13_11925, MID13_19130.
(2) L-Serine <=> Hydroxypyruvate. L-Serine + Glyoxylate <=> Hydroxypyruvate + Glycine (R00588, EC 2.6.1.45). Catalysed by alanine-glyoxylate transaminase / serine-glyoxylate transaminase / serine-pyruvate transaminase: MID13_01680.
(3) Hydroxypyruvate <=> D-Glycerate. D-Glycerate + NAD+ <=> Hydroxypyruvate + NADH + H+ (R01388, EC 1.1.1.29). Catalysed by glycerate dehydrogenase: MID13_01855.
(4) D-Glycerate <=> 2-Phospho-D-glycerate. D-Glycerate + ATP <=> 2-Phospho-D-glycerate + ADP (R08572, EC 2.7.1.165). Catalysed by glycerate 2-kinase: MID13_16610; glycerate 2-kinase: MID13_22860.
(5) 2-Phospho-D-glycerate <=> Phosphoenolpyruvate. Reaction R00658 (eno), as in step 2 of reaction sequence 19.
(6) Phosphoenolpyruvate <=> Oxaloacetate. Reaction R00345 (ppc), as in step 3 of reaction sequence 65.
(7) Oxaloacetate <=> (S)-Malate. Reaction R00342 (mdh), as in step 10 of reaction sequence 6.
(8) (S)-Malate <=> L-Malyl-CoA. Reaction R01256.
(9) L-Malyl-CoA <=> Glyoxylate. Reaction R00473.
(10) Glyoxylate <=> Glycine. Reaction R00588 (MID13_01680), as in step 2 of reaction sequence 69.

Reaction sequence 70 (genes listed for only part of it):
(1) D-Ribulose 1,5-bisphosphate <=> 2-Phosphoglycolate + 3-Phospho-D-glycerate. Reaction R03140.
(2) 2-Phosphoglycolate <=> Glycolate. 2-Phosphoglycolate + H2O <=> Glycolate + Orthophosphate (R01334, EC 3.1.3.18). Catalysed by phosphoglycolate phosphatase: MID13_14215, MID13_22475.
(3) Glycolate + Oxygen <=> Glyoxylate + Hydrogen peroxide. Reaction R00475.
(4) Hydrogen peroxide => Oxygen. 2 Hydrogen peroxide <=> Oxygen + 2 H2O (R00009, EC 1.11.1.6). Catalysed by catalase: MID13_16615, MID13_23560.
(5) From the product of step 3: Glyoxylate + L-Glutamate <=> 2-Oxoglutarate + Glycine. Glycine + 2-Oxoglutarate <=> Glyoxylate + L-Glutamate (R00372, EC 2.6.1.44). Catalysed by alanine-glyoxylate transaminase / serine-glyoxylate transaminase / serine-pyruvate transaminase: MID13_01680.
* Alternative to step 5: Glyoxylate <=> Glycine. L-Alanine + Glyoxylate <=> Pyruvate + Glycine (R00369, EC 2.6.1.44). Catalysed by alanine-glyoxylate transaminase / serine-glyoxylate transaminase / serine-pyruvate transaminase: MID13_01680.
(6) Glycine <=> L-Serine. Reaction R00945 (MID13_11925, MID13_19130), as in step 1 of reaction sequence 69.
(7) L-Serine + Glyoxylate <=> Hydroxypyruvate + Glycine. Reaction R00588 (MID13_01680), as in step 2 of reaction sequence 69.
(8) Hydroxypyruvate <=> D-Glycerate. Reaction R01388 (MID13_01855), as in step 3 of reaction sequence 69.
(9) D-Glycerate <=> 3-Phospho-D-glycerate. Reaction R01514.

This pathway is Metabolic pathways - Vibrio gigantis.
KEGG pathway vgi01100
